Cyanoamino acid metabolism in Francisella philomiragia subsp. philomiragia (strain ATCC 25017)
Subsystem of Path2Models BMID000000140959, a genome-scale metabolic model of Francisella philomiragia subsp. philomiragia (strain ATCC 25017). It holds 5 reactions and 8 genes.
The model assigns no subsystems; reactions are grouped by the KEGG pathway of their KEGG reaction, so a group may be only a fragment of its pathway. Arrows are two-way because the pipeline did not curate directions.

1. 5,10-Methylenetetrahydrofolate:glycine hydroxymethyltransferase, EC 2.1.2.1
   (6R)-5,10-methylenetetrahydrofolate + H2O + glycine <-> L-serine + (6S)-5,6,7,8-tetrahydrofolate  (intracellular)
   Genes: Fphi_1424 or Fphi_0340

2. (5-Glutamyl)-peptide:amino-acid 5-glutamyltransferase, EC 2.3.2.2
   H2O + gamma-Glutamyl-beta-cyanoalanine <-> H(+) + 3-cyano-L-alaninate + L-glutamate  (intracellular)
   Genes: Fphi_0050

3. gamma-Glutamyl-beta-aminopropiononitrile amidohydrolase, EC 2.3.2.2
   H2O + gamma-glutamyl-beta-aminopropiononitrile <-> β-aminopropionitrile + L-glutamate  (intracellular)
   Genes: Fphi_0050

4. L-Asparagine amidohydrolase, EC 3.5.1.1, 3.5.1.38, 3.5.5.4
   NH4(+) + L-aspartate(1-) <-> L-asparagine zwitterion + H2O  (intracellular)
   Genes: Fphi_0254 or Fphi_0282 or Fphi_1484 or Fphi_1520 or Fphi_1471

5. L-aspartate:ammonia ligase (AMP-forming), EC 6.3.1.1, 6.3.5.4
   H(+) + diphosphate(3-) + AMP + L-asparagine zwitterion <-> NH4(+) + ATP + L-aspartate(1-)  (intracellular)
   Genes: Fphi_0254 or Fphi_0282 or Fphi_1471 or Fphi_1484 or Fphi_1520

Genes: Fphi_0254, Fphi_0282, Fphi_1484, Fphi_1520, Fphi_1471, Fphi_1424, Fphi_0340, Fphi_0050